I49 (AGStecher/OMM12-Resource): FUCDEGRA-NP
Organism: Limosilactobacillus reuteri
4 reactions and 1 gene.

1. 1,2-Ethanediol:NAD+ oxidoreductase, EC 1.1.1.77
   NAD + 1,2-Ethanediol <=> H+ + NADH + Glycolaldehyde  (cytosol)
   Genes: QQR15554_1
   KEGG R01781; MetaNetX MNXR107167

2. Propane-1,2-diol:NAD+ oxidoreductase, EC 1.1.1.77
   NAD + 1,2-Propanediol <=> H+ + NADH + L-Lactaldehyde  (cytosol)
   Genes: QQR15554_1
   KEGG R02257; MetaNetX MNXR107413

3. (S)-Propane-1,2-diol:NAD+ oxidoreductase, EC 1.1.1.77
   NAD + (2S)-propane-1,2-diol <=> H+ + NADH + L-Lactaldehyde  (cytosol)
   Genes: QQR15554_1

4. (R)-Propane-1,2-diol:NAD+ oxidoreductase, EC 1.1.1.77
   NAD + (R)-1,2-Propanediol <=> H+ + NADH + D-Lactaldehyde  (cytosol)
   Genes: QQR15554_1
   KEGG R03080; MetaNetX MNXR95713